Organism: Homo sapiens
Category: Metabolic

Summary:
A triglyceride (TG, triacylglycerol, TAG, or triacylglyceride) is an ester derived from glycerol and three fatty acids. Triglycerides are the main constituents of body fat in humans and other animals, as well as vegetable fat. They are also present in the blood to enable the bidirectional transference of adipose fat and blood glucose from the liver, and are a major component of human skin oils. (Wikipedia) De novo biosynthesis of triglycerides is also known as the phosphatidic acid pathway, and it is mainly associated with the liver and adipose tissue. All membrane-localized enzymes are coloured dark green in the image. First, dihydroxyacetone phosphate (or glycerone phosphate) from glycolysis is used by the cytosolic enzyme glycerol-3-phosphate dehydrogenase [NAD(+)] to synthesize sn-glycerol 3-phosphate. Second, the mitochondrial outer membrane enzyme glycerol-3-phosphate acyltransferase esterifies an acyl-group to the sn-1 position of sn-glycerol 3-phosphate to form 1-acyl-sn-glycerol 3-phosphate (lysophosphatidic acid or LPA). The next three steps are localized to the endoplasmic reticulum membrane. The enzyme 1-acyl-sn-glycerol-3-phosphate acyltransferase converts LPA into phosphatidic acid (1,2-diacyl-sn-glycerol 3-phosphate) by esterifying an acyl-group to the sn-2 position of the glycerol backbone. Next, magnesium-dependent phosphatidate phosphatase catalyzes the conversion of phosphatidic acid into diacylglycerol. Last, the enzyme diacylglycerol O-acyltransferase synthesizes triacylglycerol from diacylglycerol and a fatty acyl-CoA.

Proteins:
Glycerol-3-phosphate acyltransferase 1, mitochondrial (GPAM, Q9HCL2); Glycerol-3-phosphate dehydrogenase [NAD(+)], cytoplasmic (GPD1, P21695); 1-acyl-sn-glycerol-3-phosphate acyltransferase alpha (AGPAT1, Q99943); Diacylglycerol O-acyltransferase 1 (DGAT1, O75907); Phosphatidate phosphatase LPIN1 (LPIN1, Q14693)

Metabolites:
Anteisoheptadecanoyl-CoA; Coenzyme A; DG(i-21:0/a-17:0/0:0); Dihydroxyacetone phosphate; Glycerol 3-phosphate; Hydrogen Ion; Isoheneicosanoyl-CoA; LPA(i-21:0/0:0); NAD; NADH; PA(i-21:0/a-17:0); Phosphate; TG(i-21:0/a-17:0/a-17:0); Water

Reactions:
1. NADH + Dihydroxyacetone phosphate + Hydrogen Ion => NAD + Glycerol 3-phosphate; catalysed by Glycerol-3-phosphate dehydrogenase [NAD(+)], cytoplasmic (GPD1)
2. Isoheneicosanoyl-CoA + Glycerol 3-phosphate => Coenzyme A + LPA(i-21:0/0:0); catalysed by Glycerol-3-phosphate acyltransferase 1, mitochondrial (GPAM)
3. Anteisoheptadecanoyl-CoA + LPA(i-21:0/0:0) => Coenzyme A + PA(i-21:0/a-17:0); catalysed by 1-acyl-sn-glycerol-3-phosphate acyltransferase alpha (AGPAT1)
4. Water + PA(i-21:0/a-17:0) => DG(i-21:0/a-17:0/0:0) + Phosphate; catalysed by Phosphatidate phosphatase LPIN1 (LPIN1)
5. Anteisoheptadecanoyl-CoA + DG(i-21:0/a-17:0/0:0) => Coenzyme A + TG(i-21:0/a-17:0/a-17:0); catalysed by Diacylglycerol O-acyltransferase 1 (DGAT1)

Linked pathways:
Glycolysis via Dihydroxyacetone phosphate

References:
PMID 18238778, PMID 21873652, PMID 16214399, PMID 8944226, PMID 24549054, PMID 7772607, PMID 14702039, PMID 17974005

Pathway: De Novo Triacylglycerol Biosynthesis TG(i-21:0/a-17:0/a-17:0) (SMP0041158, PW042062)